KBase model GCF_000192745.1: Tryptophan metabolism
Organism: Polymorphum gilvum SL003B-26A1
7 reactions and 5 genes.
The model file names no subsystems; reactions are grouped by the subsystem or pathway that their identifiers have in BiGG, VMH, KEGG or MetaCyc, so a group may be only a fragment of its pathway.

reaction | equation | compartment | EC | gene rule | PMID
3-Hydroxy-L-kynurenine hydrolase | H2O + 3-Hydroxy-L-kynurenine → L-Alanine + H+ + 3-Hydroxyanthranilate | cytosol | 3.7.1.3 | SL003B_RS18085 | -
3-Hydroxyanthranilate:oxygen 3,4-oxidoreductase (decyclizing) | O2 + 3-Hydroxyanthranilate → H+ + 2-Amino-3-carboxymuconate semialdehyde | cytosol | 1.13.11.6 | SL003B_RS09440 | -
rxn02989 | 2-Amino-3-carboxymuconate semialdehyde → H2O + Quinolinate | cytosol | - | SL003B_RS09440 | -
L-Tryptophan decarboxy-lyase | L-Tryptophan + H+ → CO2 + Tryptamine | cytosol | 4.1.1.105, 4.1.1.28 | SL003B_RS18120 | -
3-(indol-3-yl)pyruvate carboxy-lyase [(2-indol-3-yl)acetaldehyde-forming] | H+ + Indolepyruvate → CO2 + Indoleacetaldehyde | cytosol | 4.1.1.43, 4.1.1.74 | SL003B_RS18120 | -
L-tryptophan:oxygen 2,3-oxidoreductase (decyclizing) | O2 + L-Tryptophan → N-Formylkynurenine | cytosol | 1.13.11.11, 1.13.11.52 | SL003B_RS18080 | -
N-Formyl-L-kynurenine amidohydrolase | H2O + N-Formylkynurenine ⇌ Formate + H+ + L-Kynurenine | cytosol | 3.5.1.9 | SL003B_RS18070 | -